A KEGG organism pathway
Organism: Hymenobacter nivis (Prokaryotes > Bacteria > Bacteroidota > Hymenobacter)
The steps and any description are KEGG's general ones. This genome's genes are matched to them by orthology.
Only part of this genome's gene assignments is listed here.

## Reaction sequence 1 (genes listed for only part of it)
(1) Cob(II)yrinate a,c diamide => Adenosyl cobyrinate a,c diamide. Reaction R12184.
(2) Adenosyl cobyrinate a,c diamide => Adenosyl cobyrinate hexaamide. Adenosyl cobyrinate a,c diamide + 4 L-Glutamine + 4 ATP + 4 H2O <=> Adenosyl cobyrinate hexaamide + 4 L-Glutamate + 4 Orthophosphate + 4 ADP (R05225, EC 6.3.5.10). Catalysed by adenosylcobyric acid synthase: DDQ68_01225, DDQ68_09710.
(3) Adenosyl cobyrinate hexaamide => Adenosyl cobinamide. ATP + Adenosyl cobyrinate hexaamide + (R)-1-Aminopropan-2-ol <=> ADP + Orthophosphate + Adenosyl cobinamide (R07302, EC 6.3.1.10). Catalysed by adenosylcobinamide-phosphate synthase: cobD (DDQ68_09720).
(4) Adenosyl cobinamide => Adenosyl cobinamide phosphate. Adenosyl cobinamide + ATP <=> Adenosyl cobinamide phosphate + ADP (R05221, EC 2.7.1.156). Catalysed by adenosylcobinamide kinase / adenosylcobinamide-phosphate guanylyltransferase: DDQ68_01420. Alternatively: Adenosyl cobinamide + GTP <=> Adenosyl cobinamide phosphate + GDP (R06558, EC 2.7.1.156). Catalysed by adenosylcobinamide kinase / adenosylcobinamide-phosphate guanylyltransferase: DDQ68_01420.
  Alternative to steps 3-4: Adenosyl cobyrinate hexaamide => Adenosyl cobinamide phosphate. Adenosyl cobyrinate hexaamide + D-1-Aminopropan-2-ol O-phosphate + ATP <=> Adenosyl cobinamide phosphate + ADP + Orthophosphate (R06529, EC 6.3.1.10). Catalysed by adenosylcobinamide-phosphate synthase: cobD.
(5) Adenosyl cobinamide phosphate => Adenosine-GDP-cobinamide. Adenosyl cobinamide phosphate + GTP <=> Adenosine-GDP-cobinamide + Diphosphate (R05222, EC 2.7.7.62). Catalysed by adenosylcobinamide kinase / adenosylcobinamide-phosphate guanylyltransferase: DDQ68_01420.
(6) New starting compound: Dimethylbenzimidazole => N1-(5-Phospho-alpha-D-ribosyl)-5,6-dimethylbenzimidazole. Nicotinate D-ribonucleotide + Dimethylbenzimidazole <=> Nicotinate + N1-(5-Phospho-alpha-D-ribosyl)-5,6-dimethylbenzimidazole + H+ (R04148, EC 2.4.2.21). Catalysed by nicotinate-nucleotide--dimethylbenzimidazole phosphoribosyltransferase: cobT (DDQ68_01430).
(7) N1-(5-Phospho-alpha-D-ribosyl)-5,6-dimethylbenzimidazole => alpha-Ribazole. N1-(5-Phospho-alpha-D-ribosyl)-5,6-dimethylbenzimidazole + H2O <=> alpha-Ribazole + Orthophosphate (R04594, EC 3.1.3.73). Catalysed by alpha-ribazole phosphatase: DDQ68_01925.
(8) Adenosine-GDP-cobinamide + alpha-Ribazole => Cobamide coenzyme. Cobamide coenzyme + GMP <=> Adenosine-GDP-cobinamide + alpha-Ribazole (R05223, EC 2.7.8.26). Catalysed by adenosylcobinamide-GDP ribazoletransferase: DDQ68_01920.

## Reaction sequence 2 (genes listed for only part of it)
(1) L-Tryptophan => L-Formylkynurenine. L-Tryptophan + Oxygen <=> L-Formylkynurenine (R00678, EC 1.13.11.11). Catalysed by tryptophan 2,3-dioxygenase: DDQ68_02950.
(2) L-Formylkynurenine => L-Kynurenine. L-Formylkynurenine + H2O <=> Formate + L-Kynurenine (R01959, EC 3.5.1.9). Catalysed by arylformamidase: DDQ68_07900.
(3) L-Kynurenine => 3-Hydroxy-L-kynurenine. Reaction R01960.
(4) 3-Hydroxy-L-kynurenine => 3-Hydroxyanthranilate. 3-Hydroxy-L-kynurenine + H2O <=> 3-Hydroxyanthranilate + L-Alanine (R02668, EC 3.7.1.3). Catalysed by kynureninase: kynU (DDQ68_14385).
(5) 3-Hydroxyanthranilate => 2-Amino-3-carboxymuconate semialdehyde. Reaction R02665.
(6) 2-Amino-3-carboxymuconate semialdehyde => Quinolinate. Quinolinate + H2O <=> 2-Amino-3-carboxymuconate semialdehyde (R04293). Non-enzymatic.
(7) Quinolinate => Nicotinate D-ribonucleotide. Nicotinate D-ribonucleotide + Diphosphate + CO2 <=> Quinolinate + 5-Phospho-alpha-D-ribose 1-diphosphate (R03348, EC 2.4.2.19). Catalysed by nicotinate-nucleotide pyrophosphorylase (carboxylating): nadC (DDQ68_15820).
(8) Nicotinate D-ribonucleotide => Deamino-NAD+. Reaction R03005.
(9) Deamino-NAD+ => NAD+. ATP + Deamino-NAD+ + L-Glutamine + H2O <=> AMP + Diphosphate + NAD+ + L-Glutamate (R00257, EC 6.3.5.1). Catalysed by NAD+ synthase (glutamine-hydrolysing): nadE (DDQ68_19945).

## Reaction sequence 3 (genes listed for only part of it)
(1) IMP => N6-(1,2-Dicarboxyethyl)-AMP. GTP + IMP + L-Aspartate <=> GDP + Orthophosphate + N6-(1,2-Dicarboxyethyl)-AMP (R01135, EC 6.3.4.4). Catalysed by adenylosuccinate synthase: DDQ68_09425.
(2) N6-(1,2-Dicarboxyethyl)-AMP => AMP. Reaction R01083.
(3) AMP => ADP. ATP + AMP <=> 2 ADP (R00127, EC 2.7.4.3). Catalysed by adenylate kinase: DDQ68_20400.
(4) ADP => ATP. Reaction R00331.

## Reaction sequence 4 (genes listed for only part of it)
(1) Octanoyl-[acp] => [Lipoyl-carrier protein E2]-N6-octanoyl-L-lysine. Reaction R12427.
(2) [Lipoyl-carrier protein E2]-N6-octanoyl-L-lysine => Enzyme N6-(dihydrolipoyl)lysine. [Lipoyl-carrier protein E2]-N6-octanoyl-L-lysine + [Fe-S] cluster scaffold protein carrying a [4Fe-4S]2+ cluster + 2 S-Adenosyl-L-methionine + 2 Reduced [2Fe-2S] ferredoxin + 8 H+ <=> Enzyme N6-(dihydrolipoyl)lysine + [Fe-S] cluster scaffold protein + 2 Hydrogen sulfide + 4 Fe2+ + 2 L-Methionine + 2 5'-Deoxyadenosine + 2 Oxidized [2Fe-2S] ferredoxin (R12423, EC 2.8.1.8). Catalysed by lipoyl synthase: lipA (DDQ68_17275).
(3) From the substrate of step 1: Octanoyl-[acp] => [Glycine cleavage system H]-N6-octanoyl-L-lysine. Reaction R12428.
(4) [Glycine cleavage system H]-N6-octanoyl-L-lysine => Dihydrolipoylprotein. [Glycine cleavage system H]-N6-octanoyl-L-lysine + [Fe-S] cluster scaffold protein carrying a [4Fe-4S]2+ cluster + 2 S-Adenosyl-L-methionine + 2 Reduced [2Fe-2S] ferredoxin + 8 H+ <=> Dihydrolipoylprotein + [Fe-S] cluster scaffold protein + 2 Hydrogen sulfide + 4 Fe2+ + 2 L-Methionine + 2 5'-Deoxyadenosine + 2 Oxidized [2Fe-2S] ferredoxin (R12424, EC 2.8.1.8). Catalysed by lipoyl synthase: lipA.

## Reaction sequence 5 (genes listed for only part of it)
(1) Tetrahydrofolate => 5,10-Methylenetetrahydrofolate. 5,10-Methylenetetrahydrofolate + Glycine + H2O <=> Tetrahydrofolate + L-Serine (R00945, EC 2.1.2.1). Catalysed by glycine hydroxymethyltransferase: glyA (DDQ68_14650).
(2) 5,10-Methylenetetrahydrofolate <=> 5,10-Methenyltetrahydrofolate. Reaction R01220.
(3) 5,10-Methenyltetrahydrofolate <=> 10-Formyltetrahydrofolate. Reaction R01655.
(4) 10-Formyltetrahydrofolate => Tetrahydrofolate. Tetrahydrofolate + Formate + ATP <=> ADP + Orthophosphate + 10-Formyltetrahydrofolate (R00943, EC 6.3.4.3). Catalysed by formate--tetrahydrofolate ligase: DDQ68_06150.

## Further reactions
  Uroporphyrinogen III => Precorrin 2. 2 S-Adenosyl-L-methionine + Uroporphyrinogen III <=> 2 S-Adenosyl-L-homocysteine + Precorrin 2 (R03194, EC 2.1.1.107). Catalysed by uroporphyrin-III C-methyltransferase: cobA (DDQ68_09640).
  Cobalt-sirohydrochlorin => Cobalt-factor III. Cobalt-sirohydrochlorin + S-Adenosyl-L-methionine <=> Cobalt-factor III + S-Adenosyl-L-homocysteine (R05808, EC 2.1.1.151). Catalysed by precorrin-2/cobalt-factor-2 C20-methyltransferase: cobI (DDQ68_09650).
  Cobalt-dihydro-precorrin 6 => Cobalt-precorrin 7. Cobalt-dihydro-precorrin 6 + S-Adenosyl-L-methionine <=> Cobalt-precorrin 7 + S-Adenosyl-L-homocysteine + CO2 (R07774, EC 2.1.1.196). Catalysed by precorrin-6B C5,15-methyltransferase / cobalt-precorrin-6B C5,C15-methyltransferase: cbiE (DDQ68_09660).
  Cobalt-precorrin 7 => Cobalt-precorrin 8. Cobalt-precorrin 7 + S-Adenosyl-L-methionine <=> Cobalt-precorrin 8 + S-Adenosyl-L-homocysteine (R07775, EC 2.1.1.289). Catalysed by precorrin-6B C5,15-methyltransferase / cobalt-precorrin-6B C5,C15-methyltransferase: cbiE.
  Isochorismate => 2-Succinyl-5-enolpyruvyl-6-hydroxy-3-cyclohexene-1-carboxylate. Isochorismate + 2-Oxoglutarate <=> 2-Succinyl-5-enolpyruvyl-6-hydroxy-3-cyclohexene-1-carboxylate + CO2 (R08165, EC 2.2.1.9). Catalysed by 2-succinyl-5-enolpyruvyl-6-hydroxy-3-cyclohexene-1-carboxylate synthase: menD (DDQ68_08845).
  1,4-Dihydroxy-2-naphthoyl-CoA => 1,4-Dihydroxy-2-naphthoate. 1,4-Dihydroxy-2-naphthoyl-CoA + H2O <=> 1,4-Dihydroxy-2-naphthoate + CoA (R07262, EC 3.1.2.28). Catalysed by 1,4-dihydroxy-2-naphthoyl-CoA hydrolase: DDQ68_08835.
  Precorrin 2 => Precorrin 3A. S-Adenosyl-L-methionine + Precorrin 2 <=> S-Adenosyl-L-homocysteine + Precorrin 3A + H+ (R03948, EC 2.1.1.130). Catalysed by precorrin-2/cobalt-factor-2 C20-methyltransferase: cobI.
  Precorrin 6Y => Precorrin 8X. 2 S-Adenosyl-L-methionine + Precorrin 6Y <=> 2 S-Adenosyl-L-homocysteine + Precorrin 8X + CO2 (R05149, EC 2.1.1.132). Catalysed by precorrin-6B C5,15-methyltransferase / cobalt-precorrin-6B C5,C15-methyltransferase: cbiE.
  Hydrogenobyrinate a,c diamide => Cob(II)yrinate a,c diamide. Hydrogenobyrinate a,c diamide + Cobalt ion + ATP + H2O <=> Cob(II)yrinate a,c diamide + Orthophosphate + ADP + H+ (R05227, EC 6.6.1.2). Catalysed by cobaltochelatase CobN: cobN (DDQ68_09690).
  5-Aminolevulinate => Porphobilinogen. 2 5-Aminolevulinate <=> Porphobilinogen + 2 H2O (R00036, EC 4.2.1.24). Catalysed by porphobilinogen synthase: DDQ68_16495.
  Uroporphyrinogen III => Coproporphyrinogen III. Uroporphyrinogen III <=> Coproporphyrinogen III + 4 CO2 (R03197, EC 4.1.1.37). Catalysed by uroporphyrinogen decarboxylase: hemE (DDQ68_21305).
  Protoporphyrinogen IX => Protoporphyrin. Protoporphyrinogen IX + 3 Oxygen <=> Protoporphyrin + 3 Hydrogen peroxide (R03222, EC 1.3.3.4). Catalysed by protoporphyrinogen/coproporphyrinogen III oxidase: hemG (DDQ68_09360).
  Malonyl-[acp] methyl ester => 3-Ketoglutaryl-[acp] methyl ester. Malonyl-[acp] methyl ester + Malonyl-[acyl-carrier protein] <=> 3-Ketoglutaryl-[acp] methyl ester + CO2 + Acyl-carrier protein (R10115, EC 2.3.1.179). Catalysed by 3-oxoacyl-[acyl-carrier-protein] synthase II: fabF (DDQ68_19935).
  Enoylglutaryl-[acp] methyl ester => Glutaryl-[acp] methyl ester. Enoylglutaryl-[acp] methyl ester + NADPH + H+ <=> Glutaryl-[acp] methyl ester + NADP+ (R10118, EC 1.3.1.10). Catalysed by enoyl-[acyl-carrier protein] reductase I: DDQ68_20720.
  Glutaryl-[acp] methyl ester => 3-Ketopimeloyl-[acp] methyl ester. Glutaryl-[acp] methyl ester + Malonyl-[acyl-carrier protein] <=> 3-Ketopimeloyl-[acp] methyl ester + CO2 + Acyl-carrier protein (R10119, EC 2.3.1.179). Catalysed by 3-oxoacyl-[acyl-carrier-protein] synthase II: fabF.
  Enoylpimeloyl-[acp] methyl ester => Pimeloyl-[acyl-carrier protein] methyl ester. Enoylpimeloyl-[acp] methyl ester + NADPH + H+ <=> Pimeloyl-[acyl-carrier protein] methyl ester + NADP+ (R10122, EC 1.3.1.10). Catalysed by enoyl-[acyl-carrier protein] reductase I: DDQ68_20720.
  2,5-Diamino-6-(5-phospho-D-ribosylamino)pyrimidin-4(3H)-one => 5-Amino-6-(5'-phosphoribosylamino)uracil. 2,5-Diamino-6-(5-phospho-D-ribosylamino)pyrimidin-4(3H)-one + H2O <=> 5-Amino-6-(5'-phosphoribosylamino)uracil + Ammonia (R03459, EC 3.5.4.26). Catalysed by diaminohydroxyphosphoribosylaminopyrimidine deaminase / 5-amino-6-(5-phosphoribosylamino)uracil reductase: ribD (DDQ68_15765).
  5-Amino-6-(5'-phosphoribosylamino)uracil => 5-Amino-6-(5'-phospho-D-ribitylamino)uracil. 5-Amino-6-(5'-phospho-D-ribitylamino)uracil + NADP+ <=> 5-Amino-6-(5'-phosphoribosylamino)uracil + NADPH + H+ (R03458, EC 1.1.1.193). Catalysed by diaminohydroxyphosphoribosylaminopyrimidine deaminase / 5-amino-6-(5-phosphoribosylamino)uracil reductase: ribD.
  Riboflavin => FMN. ATP + Riboflavin <=> ADP + FMN (R00549, EC 2.7.1.26). Catalysed by riboflavin kinase / FMN adenylyltransferase: DDQ68_10470.
  FMN => FAD. ATP + FMN <=> Diphosphate + FAD (R00161, EC 2.7.7.2). Catalysed by riboflavin kinase / FMN adenylyltransferase: DDQ68_10470.
  L-Tyrosine => Iminoglycine. L-Tyrosine + S-Adenosyl-L-methionine + Reduced acceptor <=> Iminoglycine + 4-Cresol + 5'-Deoxyadenosine + L-Methionine + Acceptor (R10246, EC 4.1.99.19). Catalysed by 2-iminoacetate synthase: thiH (DDQ68_16265).
  1-Deoxy-D-xylulose 5-phosphate + Iminoglycine + Thiocarboxy-[sulfur-carrier protein] => 2-[(2R,5Z)-2-Carboxy-4-methylthiazol-5(2H)-ylidene]ethyl phosphate. 1-Deoxy-D-xylulose 5-phosphate + Iminoglycine + Thiocarboxy-[sulfur-carrier protein] <=> 2-[(2R,5Z)-2-Carboxy-4-methylthiazol-5(2H)-ylidene]ethyl phosphate + Sulfur-carrier protein + 2 H2O (R10247, EC 2.8.1.10). Catalysed by thiazole synthase: DDQ68_16260.
  Aminoimidazole ribotide => 4-Amino-2-methyl-5-(phosphooxymethyl)pyrimidine. Aminoimidazole ribotide + S-Adenosyl-L-methionine <=> 4-Amino-2-methyl-5-(phosphooxymethyl)pyrimidine + 5'-Deoxyadenosine + L-Methionine + Formate + CO (R03472, EC 4.1.99.17). Catalysed by phosphomethylpyrimidine synthase: DDQ68_16245.
  Thiamin monophosphate => Thiamin diphosphate. ATP + Thiamin monophosphate <=> ADP + Thiamin diphosphate (R00617, EC 2.7.4.16). Catalysed by thiamine-monophosphate kinase: thiL (DDQ68_08070).
  Coproporphyrinogen III => Coproporphyrin III. Coproporphyrinogen III + 3 Oxygen <=> Coproporphyrin III + 3 Hydrogen peroxide (R04178, EC 1.3.3.15). Catalysed by protoporphyrinogen/coproporphyrinogen III oxidase: hemG.
  D-Fructose 6-phosphate => D-Mannose 6-phosphate. D-Mannose 6-phosphate <=> D-Fructose 6-phosphate (R00772, EC 5.3.1.8). Catalysed by mannose-6-phosphate isomerase: DDQ68_10610.
  7,8-Dihydroneopterin => 6-(Hydroxymethyl)-7,8-dihydropterin. 7,8-Dihydroneopterin <=> Glycolaldehyde + 6-(Hydroxymethyl)-7,8-dihydropterin (R03504, EC 4.1.2.25). Catalysed by 7,8-dihydroneopterin aldolase/epimerase/oxygenase: folB (DDQ68_11145).
  6-(Hydroxymethyl)-7,8-dihydropterin => Dihydropteroate. 6-(Hydroxymethyl)-7,8-dihydropterin + 4-Aminobenzoate <=> Dihydropteroate + H2O (R03066, EC 2.5.1.15). Catalysed by dihydropteroate synthase: folP (DDQ68_16725).
  6-Hydroxymethyl-7,8-dihydropterin diphosphate => Dihydropteroate. 6-Hydroxymethyl-7,8-dihydropterin diphosphate + 4-Aminobenzoate <=> Diphosphate + Dihydropteroate (R03067, EC 2.5.1.15). Catalysed by dihydropteroate synthase: folP.
  UDP-glucose => UDP-glucuronate. UDP-glucose + H2O + 2 NAD+ <=> UDP-glucuronate + 2 NADH + 2 H+ (R00286, EC 1.1.1.22). Catalysed by UDPglucose 6-dehydrogenase: DDQ68_20240.
  Pyridoxine phosphate => Pyridoxal phosphate. Pyridoxine phosphate + Oxygen <=> Hydrogen peroxide + Pyridoxal phosphate (R00278, EC 1.4.3.5). Catalysed by pyridoxamine 5'-phosphate oxidase: pdxH (DDQ68_03015).
  3-Methyl-2-oxobutanoic acid => 2-Dehydropantoate. 5,10-Methylenetetrahydrofolate + 3-Methyl-2-oxobutanoic acid + H2O <=> Tetrahydrofolate + 2-Dehydropantoate (R01226, EC 2.1.2.11). Catalysed by 3-methyl-2-oxobutanoate hydroxymethyltransferase: panB (DDQ68_11245).
  D-4'-Phosphopantothenate => (R)-4'-Phosphopantothenoyl-L-cysteine. CTP + D-4'-Phosphopantothenate + L-Cysteine <=> CMP + Diphosphate + (R)-4'-Phosphopantothenoyl-L-cysteine (R04231, EC 6.3.2.5). Catalysed by phosphopantothenoylcysteine decarboxylase / phosphopantothenate---cysteine ligase: DDQ68_20705.
  (R)-4'-Phosphopantothenoyl-L-cysteine => Pantetheine 4'-phosphate. (R)-4'-Phosphopantothenoyl-L-cysteine <=> Pantetheine 4'-phosphate + CO2 (R03269, EC 4.1.1.36). Catalysed by phosphopantothenoylcysteine decarboxylase: DDQ68_20700; phosphopantothenoylcysteine decarboxylase / phosphopantothenate---cysteine ligase: DDQ68_20705.
  Thiamin monophosphate => Thiamine. Thiamin monophosphate + H2O <=> Thiamine + Orthophosphate (R02135, EC 3.1.3.1). Catalysed by alkaline phosphatase: DDQ68_03275.
  L-Glutamine => Carbamoyl phosphate. 2 ATP + L-Glutamine + HCO3- + H2O <=> 2 ADP + Orthophosphate + L-Glutamate + Carbamoyl phosphate (R00575, EC 6.3.5.5). Catalysed by carbamoyl-phosphate synthase large subunit: DDQ68_03775; carbamoyl-phosphate synthase small subunit: DDQ68_03760.
  Orotidine 5'-phosphate => UMP. Orotidine 5'-phosphate <=> UMP + CO2 (R00965, EC 4.1.1.23). Catalysed by orotidine-5'-phosphate decarboxylase: pyrF (DDQ68_17925).
  GTP => (8S)-3',8-Cyclo-7,8-dihydroguanosine 5'-triphosphate. GTP + S-Adenosyl-L-methionine + Reduced acceptor <=> (8S)-3',8-Cyclo-7,8-dihydroguanosine 5'-triphosphate + 5'-Deoxyadenosine + L-Methionine + Acceptor (R09394, EC 4.1.99.22). Catalysed by GTP 3',8-cyclase: moaA (DDQ68_16920).
  (8S)-3',8-Cyclo-7,8-dihydroguanosine 5'-triphosphate => Precursor Z. (8S)-3',8-Cyclo-7,8-dihydroguanosine 5'-triphosphate + H2O <=> Precursor Z + Diphosphate (R11372, EC 4.6.1.17). Catalysed by cyclic pyranopterin monophosphate synthase: moaC (DDQ68_16900).
  3-Aminopropanal => beta-Alanine. 3-Aminopropanal + NAD+ + H2O <=> beta-Alanine + NADH + H+ (R00904, EC 1.2.1.3). Catalysed by aldehyde dehydrogenase (NAD+): DDQ68_17815.
  7,8-Dihydroneopterin 3'-triphosphate => 7,8-Dihydroneopterin. 7,8-Dihydroneopterin 3'-triphosphate + 3 H2O <=> 7,8-Dihydroneopterin + 3 Orthophosphate (R04620, EC 3.1.3.1). Catalysed by alkaline phosphatase: DDQ68_03275.
  Chorismate => 4-Amino-4-deoxychorismate. Chorismate + L-Glutamine <=> 4-Amino-4-deoxychorismate + L-Glutamate (R01716, EC 2.6.1.85). Catalysed by para-aminobenzoate synthetase component I: DDQ68_06380.
  Heme => Heme O. Heme + H2O + trans,trans-Farnesyl diphosphate <=> Heme O + Diphosphate (R07411, EC 2.5.1.141). Catalysed by heme o synthase: cyoE (DDQ68_10670).
  Heme O => Heme A. Heme O + H2O + 2 Acceptor <=> Heme A + 2 Reduced acceptor (R07412, EC 1.17.99.9). Catalysed by heme a synthase: DDQ68_10675.
  GTP => 7,8-Dihydroneopterin 3'-triphosphate. GTP + H2O <=> 7,8-Dihydroneopterin 3'-triphosphate + Formate (R00424, EC 3.5.4.16). Catalysed by GTP cyclohydrolase IA: DDQ68_11295.
  7,8-Dihydroneopterin 3'-triphosphate => 6-Pyruvoyltetrahydropterin. 7,8-Dihydroneopterin 3'-triphosphate <=> 6-Pyruvoyltetrahydropterin + Triphosphate (R04286, EC 4.2.3.12). Catalysed by 6-pyruvoyltetrahydropterin/6-carboxytetrahydropterin synthase: DDQ68_11290.
  Enzyme N6-(dihydrolipoyl)lysine <=> Enzyme N6-(lipoyl)lysine. Enzyme N6-(dihydrolipoyl)lysine + NAD+ <=> Enzyme N6-(lipoyl)lysine + NADH + H+ (R07618, EC 1.8.1.4). Catalysed by dihydrolipoyl dehydrogenase: lpdA (DDQ68_17415), lpdA (DDQ68_21390).
  3-(4-Hydroxyphenyl)pyruvate => Homogentisate. 3-(4-Hydroxyphenyl)pyruvate + Oxygen <=> Homogentisate + CO2 (R02521, EC 1.13.11.27). Catalysed by 4-hydroxyphenylpyruvate dioxygenase: hppD (DDQ68_05900).
  Reduced FMN => Dimethylbenzimidazole. Reduced FMN + Oxygen <=> Dimethylbenzimidazole + D-Erythrose 4-phosphate + H2O (R09083, EC 1.13.11.79). Catalysed by 5,6-dimethylbenzimidazole synthase: bluB (DDQ68_09705).

## Other genes on the map
  folK (DDQ68_22230): 2-amino-4-hydroxy-6-hydroxymethyldihydropteridine diphosphokinase [K00950; EC 2.7.6.3]

This pathway is Biosynthesis of cofactors - Hymenobacter nivis.
KEGG pathway hnv01240
Class: Pathway map

## Modules complete in this genome
  Adenine ribonucleotide biosynthesis, IMP => ADP,ATP (M00049)
  Coenzyme A biosynthesis, pantothenate => CoA (M00120)
  Heme biosynthesis, plants and bacteria, glutamate => heme (M00121)
  Cobalamin biosynthesis, cobyrinate a,c-diamide => cobalamin (M00122)
  Lipoic acid biosynthesis, plants and bacteria, octanoyl-ACP => dihydrolipoyl-E2/H (M00881)
  NAD biosynthesis, tryptophan => quinolinate => NAD (M00912)
